Nicotinate and nicotinamide metabolism in Saccharomyces cerevisiae S288C
Subsystem of The Consensus Genome-Scale Metabolic Model of Yeast (hongzhonglu/digital_cell_course), a genome-scale metabolic model of Saccharomyces cerevisiae S288C. It holds 10 reactions and 13 genes.

1. NAD nucleosidase nuclear, EC 3.5.1.-
   H2O + NAD -> ADP-ribose + H+ + nicotinamide  (nucleus)
   Genes: SIR2 [YDL042C] or HST4 [YDR191W] or HST1 [YOL068C] or HST3 [YOR025W] or HST2 [YPL015C]
   Evidence: PMID 17482543

2. NAD synthase, EC 6.3.5.1
   ATP + deamido-NAD(+) + H2O + L-glutamine <-> AMP + diphosphate + H+ + L-glutamate + NAD  (nucleus)
   Genes: QNS1 [YHR074W]
   Evidence: PMID 12771147

3. NADH kinase, EC 2.7.1.23, 2.7.1.86
   ATP + NADH -> ADP + H+ + NADPH  (cytoplasm)
   Genes: YEF1 [YEL041W] or UTR1 [YJR049C]
   Evidence: PMID 15978040

4. NAPRtase, EC 6.3.4.21
   ATP + H+ + nicotinate + PRPP -> ADP + diphosphate + nicotinic acid D-ribonucleotide + phosphate  (mitochondrion)
   Genes: NPT1 [YOR209C]

5. nicotinamidase, EC 3.5.1.19
   H2O + nicotinamide -> ammonium + nicotinate  (cytoplasm)
   Genes: PNC1 [YGL037C]

6. NAPRtase, EC 6.3.4.21
   ATP + H+ + nicotinate + PRPP -> ADP + diphosphate + nicotinic acid D-ribonucleotide + phosphate  (cytoplasm)
   Genes: NPT1 [YOR209C]

7. nicotinate-nucleotide adenylyltransferase, EC 2.7.7.1, 2.7.7.18
   ATP + H+ + nicotinic acid D-ribonucleotide -> deamido-NAD(+) + diphosphate  (cytoplasm)
   Genes: NMA2 [YGR010W] or NMA1 [YLR328W]
   Evidence: PMID 15078171

8. NAD synthase, EC 6.3.5.1
   ATP + deamido-NAD(+) + H2O + L-glutamine -> AMP + diphosphate + H+ + L-glutamate + NAD  (cytoplasm)
   Genes: QNS1 [YHR074W]
   Evidence: PMID 12771147

9. nicotinamide-nucleotide adenylyltransferase, EC 2.7.7.1, 2.7.7.18
   ATP + H+ + NMN -> diphosphate + NAD  (nucleus)
   Genes: NMA2 [YGR010W] or NMA1 [YLR328W]
   Evidence: PMID 15078171

10. nicotinate-nucleotide diphosphorylase (carboxylating), EC 2.4.2.19
   2 H+ + PRPP + quinolinate -> CO2 + diphosphate + nicotinic acid D-ribonucleotide  (cytoplasm)
   Genes: BNA6 [YFR047C]